# Cardiolipin Biosynthesis CL(16:1(8Z)/16:1(8Z)/18:1(8Z)/16:0) (SMP0209284)

Organism: Homo sapiens
Category: Metabolite Pathway / Metabolic

## Summary
Cardiolipin (CL) is an important component of the inner mitochondrial membrane where it constitutes about 20% of the total lipid composition. It is essential for the optimal function of numerous enzymes that are involved in mitochondrial energy metabolism (Wikipedia). Cardiolipin biosynthesis occurs mainly in the mitochondria, but there also exists an alternative synthesis route for CDP-diacylglycerol that takes place in the endoplasmic reticulum. This second route may supplement this pathway. All membrane-localized enzymes are coloured dark green in the image. First, dihydroxyacetone phosphate (or glycerone phosphate) from glycolysis is used by the cytosolic enzyme glycerol-3-phosphate dehydrogenase [NAD(+)] to synthesize sn-glycerol 3-phosphate. Second, the mitochondrial outer membrane enzyme glycerol-3-phosphate acyltransferase esterifies an acyl-group to the sn-1 position of sn-glycerol 3-phosphate to form 1-acyl-sn-glycerol 3-phosphate (lysophosphatidic acid or LPA). Third, the enzyme 1-acyl-sn-glycerol-3-phosphate acyltransferase converts LPA into phosphatidic acid (PA or 1,2-diacyl-sn-glycerol 3-phosphate) by esterifying an acyl-group to the sn-2 position of the glycerol backbone. PA is then transferred to the inner mitochondrial membrane to continue cardiolipin synthesis. Fourth, magnesium-dependent phosphatidate cytidylyltransferase catalyzes the conversion of PA into CDP-diacylglycerol. Fifth, CDP-diacylglycerol--glycerol-3-phosphate 3-phosphatidyltransferase synthesizes phosphatidylglycerophosphate (PGP). Sixth, phosphatidylglycerophosphatase and protein-tyrosine phosphatase dephosphorylates PGP to form phosphatidylglycerol (PG). Last, cardiolipin synthase catalyzes the synthesis of cardiolipin by transferring a phosphatidyl group from a second CDP-diacylglycerol to PG. It requires a divalent metal cation cofactor.

## References
PMID 16678169, PMID 21173190, PMID 22409430, PMID 16460752, PMID 24549054, PMID 7772607, PMID 14702039, PMID 17974005